Drug metabolism - cytochrome P450 in Ligilactobacillus murinus
Subsystem of Lactobacillus murinus strain UBA3408 (Tjmoutinho/Lactobacillus), a genome-scale metabolic model of Ligilactobacillus murinus. It holds 3 reactions and 2 genes.
The model file names no subsystems; reactions are grouped by the subsystem or pathway that their identifiers have in BiGG, VMH, KEGG or MetaCyc, so a group may be only a fragment of its pathway.

- NAD + 4-Hydroxy-5-phenyltetrahydro-1,3-oxazin-2-one <-> NADH + H+ + 5-Phenyl-1,3-oxazinane-2,4-dione in the cytosol. 4-hydroxy-5-phenyltetrahydro-1,3-oxazin-2-one:NAD+ oxidoreductase (EC 1.1.1.1), encoded by 1622_._18_._peg_._1536 or 1622_._18_._peg_._1570.
- NADH + H+ + Aldophosphamide <-> NAD + Alcophosphamide in the cytosol. alcophosphamide:NAD+ oxidoreductase (EC 1.1.1.1), encoded by 1622_._18_._peg_._1536 or 1622_._18_._peg_._1570.
- NAD + 2-Phenyl-1,3-propanediol monocarbamate <-> NADH + H+ + 3-Carbamoyl-2-phenylpropionaldehyde in the cytosol. 2-phenyl-1,3-propanediol monocarbamate:NAD+ oxidoreductase (EC 1.1.1.1), encoded by 1622_._18_._peg_._1536 or 1622_._18_._peg_._1570.